47678.1147 (emmamglass/PATHGENN): Folate biosynthesis
Organism: Bacteroides caccae
16 reactions and 16 genes.
The model file names no subsystems; reactions are grouped by the subsystem or pathway that their identifiers have in BiGG, VMH, KEGG or MetaCyc, so a group may be only a fragment of its pathway.
Gene identifiers with a prefix, such as hmr:Hipma_1247, appear to be sequence matches in KEGG and can belong to other species.

1. Gtp 8,9-Hydrolase, EC 3.5.4.16
   H2O + GTP => Formamidopyrimidine nucleoside triphosphate + H+  (cytosol)
   Genes: hmr:Hipma_1247 or wsu:WS2117 or bcac:CGC64_06360

2. Formamidopyrimidine Nucleoside Triphosphate Amidohydrolase, EC 3.5.4.16
   H2O + Formamidopyrimidine nucleoside triphosphate <=> 2,5-Diaminopyrimidine nucleoside triphosphate + Formate + H+  (cytosol)
   Genes: hmr:Hipma_1247 or wsu:WS2117 or bcac:CGC64_06360

3. 2,5-Diaminopyrimidine Nucleoside Triphosphate Mutase, EC 3.5.4.16
   2,5-Diaminopyrimidine nucleoside triphosphate <=> 2,5-Diamino-6-(5'-triphosphoryl-3',4'-trihydroxy-2'-oxopentyl)- amino-4-oxopyrimidine  (cytosol)
   Genes: hmr:Hipma_1247 or wsu:WS2117 or bcac:CGC64_06360

4. 2-Amino-4-Hydroxy-6-(Erythro-1,2,3-Trihydroxypropyl) Dihydropteridine Triphosphate Hydrolase, EC 3.5.4.16
   2,5-Diamino-6-(5'-triphosphoryl-3',4'-trihydroxy-2'-oxopentyl)- amino-4-oxopyrimidine => H2O + 7,8-Dihydroneopterin 3'-triphosphate  (cytosol)
   Genes: hmr:Hipma_1247 or wsu:WS2117 or bcac:CGC64_06360

5. 2-Amino-4-Hydroxy-6-(Erythro-1,2,3-Trihydroxypropyl) Dihydropteridine Triphosphate Phosphohydrolase (Alkaline Optimum), EC 3.1.3.1
   7,8-Dihydroneopterin 3'-triphosphate + 3 H2O => Dihydroneopterin + 3 Phosphate + 2 H+  (cytosol)
   Genes: bcac:CGC64_00465 or llm:llmg_1854 or bcac:CGC64_05410

6. Dihydroneopterin Aldolase, EC 4.1.2.25
   Dihydroneopterin <=> Glycolaldehyde + 6-hydroxymethyl dihydropterin  (cytosol)
   Genes: bcac:CGC64_00025

7. 2-amino-4-hydroxy-6-hydroxymethyldihydropteridine diphosphokinase, EC 2.7.6.3
   6-hydroxymethyl dihydropterin + ATP <=> 2-Amino-4-hydroxy-6-hydroxymethyl-7-8-dihydropteridinediphosphate + AMP + 2 H+  (cytosol)
   Genes: bcac:CGC64_03680 or bcac:CGC64_13130

8. (2-amino-4-hydroxy-7,8-dihydropteridin-6-yl)methyl-diphosphate:4-aminobenzoate 2-amino-4-hydroxydihydropteridine-6-methenyltransferase, EC 2.5.1.15
   ABEE + 2-Amino-4-hydroxy-6-hydroxymethyl-7-8-dihydropteridinediphosphate => PPi + Dihydropteroate  (cytosol)
   Genes: bcac:CGC64_05255

9. 7,8-dihydrofolate synthetase, EC 6.3.2.12, 6.3.2.17
   Dihydropteroate + ATP + L-Glutamate => ADP + Phosphate + H+ + Dihydrofolate  (cytosol)
   Genes: bcac:CGC64_14895

10. 2-Amino-4-hydroxy-6-hydroxymethyl-7,8-dihydropteridine:4-, EC 2.5.1.15
   ABEE + 6-hydroxymethyl dihydropterin <=> H2O + Dihydropteroate  (cytosol)
   Genes: bcac:CGC64_05255

11. 2-Amino-4-Hydroxy-6-(Erythro-1,2,3-Trihydroxypropyl) Dihydropteridine Triphosphate Lyase, EC 4.2.3.12
   7,8-Dihydroneopterin 3'-triphosphate <=> 6-Pyruvoyltetrahydropterin + Triphosphate  (cytosol)
   Genes: bcac:CGC64_08485

12. 7,8-Dihydroneopterin 3'-Triphosphate Acetaldehyde-Lyase (6-Carboxy-5,6,7,8-Tetrahydropterin And Triphosphate-Forming), EC 4.1.2.50
   H2O + 7,8-Dihydroneopterin 3'-triphosphate <=> 2-amino-4-oxo-3,4,5,6,7,8-hexahydropteridine-6-carboxylate + H+ + Acetaldehyde + Triphosphate  (cytosol)
   Genes: bcac:CGC64_08485

13. Molybdenum Cofactor Biosynthesis Protein 1, EC 4.1.99.18
   H2O + GTP => 8-amino-2,12,12-trihydroxy-4,4a,5a,6,9,10,11,11a,12,12a-decahydro-[1,3,2]dioxaphosphinino[4',5':5,6]pyrano[3,2-g]pteridine 2-oxide + PPi + H+  (cytosol)
   Genes: mtuh:I917_06110

14. 7-carboxy-7-carbaguanine:ammonia ligase (ADP-forming), EC 6.3.4.20
   2-amino-4-oxo-4,7-dihydro-3H-pyrrolo[2,3-d]pyrimidine-5-carboxylate + ATP + NH3 => 7-Cyano-7-deazaguanine + H2O + ADP + Phosphate + H+  (cytosol)
   Genes: bcac:CGC64_16115

15. Aminodeoxychorismate Synthase, EC 2.6.1.85
   L-Glutamine + Chorismate <=> L-Glutamate + ADC  (cytosol)
   Genes: bcac:CGC64_13185

16. Aminodeoxychorismate Lyase, EC 4.1.3.38
   ADC => ABEE + Pyruvate + H+  (cytosol)
   Genes: bcac:CGC64_13190

Genes: bcac:CGC64_00465, llm:llmg_1854, bcac:CGC64_05410, hmr:Hipma_1247, wsu:WS2117, bcac:CGC64_06360, bcac:CGC64_13190, bcac:CGC64_03680, bcac:CGC64_13130, mtuh:I917_06110, bcac:CGC64_14895, bcac:CGC64_00025, bcac:CGC64_08485, bcac:CGC64_16115, bcac:CGC64_05255, bcac:CGC64_13185